Valine, leucine and isoleucine biosynthesis in an organism or community that the file does not name
Subsystem of cleanWorkspace (franciscozorrilla/Chalmers-iGEM2018), a genome-scale metabolic model of an organism or community that the file does not name. It holds 5 reactions.

1. dihydroxy-acid dehydratase (2,3-dihydroxy-3-methylbutanoate) (r343), EC 4.2.1.9
   (R)-2,3-Dihydroxy-3-methylbutanoate → 3-Methyl-2-oxobutanoate + water  (system)

2. L-Valine:pyruvate aminotransferase (r341), EC 2.6.1.66
   3-Methyl-2-oxobutanoate + L-Alanine → Pyruvate + L-Valine  (system)

3. 2-aceto-2-hydroxybutanoate synthase (r342), EC 2.2.1.6
   2-Oxobutanoate + Pyruvate → (S)-2-Aceto-2-hydroxybutanoate + carbon dioxide  (system)

4. isoleucine transaminase (r344), EC 2.6.1.42
   2-Oxoglutarate + L-Isoleucine ⇌ (S)-3-Methyl-2-oxopentanoate + L-Glutamate  (system)

5. leucine transaminase (r345), EC 2.6.1.42
   2-Oxoglutarate + L-Leucine ⇌ 4-Methyl-2-oxopentanoate + L-Glutamate  (system)